Gut microbiome atlas model msp_0065: Vitamin B6 metabolism
Organism: [Ruminococcus] sp. CAG:17 / Blautia sp. 2789STDY5608880 (metagenomic species pangenome msp_0065)
6 reactions.
The model file names no subsystems; reactions are grouped by the subsystem or pathway that their identifiers have in BiGG, VMH, KEGG or MetaCyc, so a group may be only a fragment of its pathway.

1. ATP:pyridoxal 5'-phosphotransferase, EC 2.7.1.35
   ATP + Pyridoxal -> ADP + Pyridoxal phosphate  (cytosol)

2. Pyridoxine:NADP+ 4-oxidoreductase, EC 1.1.1.65
   NADPH + H+ + Pyridoxal -> NADP + Pyridoxol  (cytosol)

3. ATP:pyridoxal 5'-phosphotransferase, EC 2.7.1.35
   ATP + Pyridoxol -> ADP + Pyridoxine phosphate  (cytosol)

4. ATP:pyridoxal 5'-phosphotransferase, EC 2.7.1.35
   ATP + PM -> ADP + Pyridoxamine phosphate  (cytosol)

5. O-Phospho-4-hydroxy-L-threonine:2-oxoglutarate aminotransferase, EC 2.6.1.52
   2-Oxoglutarate + 4-(Phosphonooxy)-threonine <-> L-Glutamate + 2-Oxo-3-hydroxy-4-phosphobutanoate  (cytosol)

6. O-Phospho-4-hydroxy-L-threonine phospho-lyase (adding water), EC 4.2.3.1
   H2O + 4-(Phosphonooxy)-threonine -> Phosphate + H+ + 4-Hydroxy-L-threonine  (cytosol)